Lactobacillus kunkeei strain LAan (Tjmoutinho/Lactobacillus): Fatty acid elongation
Organism: Apilactobacillus kunkeei
6 reactions and 1 gene.
The model file names no subsystems; reactions are grouped by the subsystem or pathway that their identifiers have in BiGG, VMH, KEGG or MetaCyc, so a group may be only a fragment of its pathway.

- Acetyl-CoA + Hexanoyl-CoA <-> CoA + 3-Oxooctanoyl-CoA in the cytosol. Hexanoyl-CoA:acetyl-CoA C-acyltransferase (EC 2.3.1.16), encoded by 148814_._10_._peg_._85.
- Acetyl-CoA + Octanoyl-CoA <-> CoA + 3-Oxodecanoyl-CoA in the cytosol. Octanoyl-CoA:acetyl-CoA C-acyltransferase (EC 2.3.1.16), encoded by 148814_._10_._peg_._85.
- Acetyl-CoA + Myristoyl-CoA <-> CoA + 3-Oxopalmitoyl-CoA in the cytosol. myristoyl-CoA:acetylCoA C-myristoyltransferase (EC 2.3.1.155, 2.3.1.16), encoded by 148814_._10_._peg_._85.
- Acetyl-CoA + Decanoyl-CoA <-> CoA + 3-Oxododecanoyl-CoA in the cytosol. Decanoyl-CoA:acetyl-CoA C-acyltransferase (EC 2.3.1.16), encoded by 148814_._10_._peg_._85.
- Acetyl-CoA + Butyryl-CoA <-> CoA + 3-Oxohexanoyl-CoA in the cytosol. butanoyl-CoA:acetyl-CoA C-butanoyltransferase (EC 2.3.1.16, 2.3.1.9), encoded by 148814_._10_._peg_._85 or 148814_._10_._peg_._85.
- Acetyl-CoA + Lauroyl-CoA <-> CoA + 3-Oxotetradecanoyl-CoA in the cytosol. Lauroyl-CoA:acetyl-CoA C-acyltransferase (EC 2.3.1.16), encoded by 148814_._10_._peg_._85.